AGORA2 Citrobacter freundii 4 7 47CFAA: Purine synthesis
Organism: Citrobacter freundii 4 7 47CFAA
13 reactions and 17 genes.

- N6-(1,2-Dicarboxyethyl)-AMP <-> AMP + Fumarate in the cytosol. adenylsuccinate lyase (EC 4.3.2.2), encoded by (HMPREF9428_RS07445 or WP_003832400.1 or WP_003825878.1 or HMPREF9428_RS21830) or (HMPREF9428_RS21830 or WP_003825878.1 or WP_003832400.1 or HMPREF9428_RS07445).
- (S)-2-[5-Amino-1-(5-phospho-D-ribosyl)imidazole-4-carboxamido]succinate <-> 5-Amino-1-(5-Phospho-D-ribosyl)imidazole-4-carboxamide + Fumarate in the cytosol. adenylosuccinate lyase (EC 4.3.2.2), encoded by (WP_003832400.1 or HMPREF9428_RS07445 or WP_003825878.1 or HMPREF9428_RS21830) or (WP_003825878.1 or HMPREF9428_RS07445 or WP_003832400.1 or HMPREF9428_RS21830).
- 10-Formyltetrahydrofolate + 5-Amino-1-(5-Phospho-D-ribosyl)imidazole-4-carboxamide <-> 5-Formamido-1-(5-phospho-D-ribosyl)imidazole-4-carboxamide + 5,6,7,8-Tetrahydrofolate in the cytosol. Phosphoribosylaminoimidazolecarboxamide Formyltransferase (EC 2.1.2.3), encoded by 742730.3.775_12.peg.
- H2O + IMP <-> 5-Formamido-1-(5-phospho-D-ribosyl)imidazole-4-carboxamide in the cytosol. IMP Cyclohydrolase (EC 2.1.2.3, 3.5.4.10), encoded by 742730.3.775_12.peg.
- L-glutamine + H2O + 5-Phospho-alpha-D-ribose 1-diphosphate -> L-glutamate + Diphosphate + 5-Phospho-beta-D-ribosylamine in the cytosol. Glutamine Phosphoribosyldiphosphate Amidotransferase (EC 2.4.2.14), encoded by 742730.3.4629.peg.
- ATP + Glycine + 5-Phospho-beta-D-ribosylamine -> ADP + N1-(5-Phospho-D-ribosyl)glycinamide + H+ + phosphate in the cytosol. phosphoribosylglycinamide synthetase (EC 6.3.4.13), encoded by 742730.3.776.peg.
- 10-Formyltetrahydrofolate + N1-(5-Phospho-D-ribosyl)glycinamide -> N2-Formyl-N1-(5-phospho-D-ribosyl)glycinamide + H+ + 5,6,7,8-Tetrahydrofolate in the cytosol. phosphoribosylglycinamide formyltransferase, irreversible (EC 2.1.2.2), encoded by 742730.3.4119_4.peg or 742730.3.4777_3.peg.
- ATP + N2-Formyl-N1-(5-phospho-D-ribosyl)glycinamide + L-glutamine + H2O -> ADP + 2-(Formamido)-N1-(5-phospho-D-ribosyl)acetamidine + L-glutamate + H+ + phosphate in the cytosol. Phosphoribosylformylglycinamidine Synthase (EC 6.3.5.3), encoded by 742730.3.4857_5_6.peg or 742730.3.4857_5_6.peg.
- ATP + 2-(Formamido)-N1-(5-phospho-D-ribosyl)acetamidine -> ADP + 5-amino-1-(5-phospho-D-ribosyl)imidazole + 2 H+ + phosphate in the cytosol. phosphoribosylaminoimidazole synthase (EC 6.3.3.1), encoded by 742730.3.4776_8.peg.
- 5-amino-1-(5-phospho-D-ribosyl)imidazole + ATP + Bicarbonate -> 5-amino-1-(5-phospho-D-ribosyl)imidazole-4-carboxylate + ADP + H+ + phosphate in the cytosol. Phosphoribosylaminoimidazole carboxylase (EC 4.1.1.21), encoded by 742730.3.2657_9.peg or 742730.3.2658_22.peg.
- 5-amino-1-(5-phospho-D-ribosyl)imidazole-4-carboxylate + L-aspartate + ATP -> (S)-2-[5-Amino-1-(5-phospho-D-ribosyl)imidazole-4-carboxamido]succinate + ADP + H+ + phosphate in the cytosol. phosphoribosylaminoimidazolesuccinocarboxamide synthase (EC 6.3.2.6), encoded by 742730.3.4760_10.peg.
- ATP + Formate + N1-(5-Phospho-D-ribosyl)glycinamide -> ADP + N2-Formyl-N1-(5-phospho-D-ribosyl)glycinamide + H+ + phosphate in the cytosol. GAR transformylase-T (EC 2.1.2.-), encoded by HMPREF9428_RS03700 or WP_003833812.1.
- ATP + Inosine -> ADP + H+ + IMP in the cytosol. Insosine Kinase (EC 2.7.1.73), encoded by HMPREF9428_RS10840.

Genes: HMPREF9428_RS07445, WP_003832400.1, WP_003825878.1, HMPREF9428_RS21830, 742730.3.775_12.peg, 742730.3.2657_9.peg, 742730.3.2658_22.peg, 742730.3.4119_4.peg, 742730.3.4777_3.peg, HMPREF9428_RS03700, WP_003833812.1, 742730.3.4629.peg, HMPREF9428_RS10840, 742730.3.776.peg, 742730.3.4776_8.peg, 742730.3.4760_10.peg, 742730.3.4857_5_6.peg